Membrane Lipid Metabolism in an organism or community that the file does not name
Subsystem of universe_archaea (cdanielmachado/carveme), a genome-scale metabolic model of an organism or community that the file does not name. It holds 58 reactions.
The model file names no subsystems; reactions are grouped by the subsystem or pathway that their identifiers have in BiGG, VMH, KEGG or MetaCyc, so a group may be only a fragment of its pathway.

- FAD + Stearoyl-CoA (n-C18:0CoA) <=> FADH2 + Trans-Octadec-2-enoyl-CoA in the cytosol. Acyl-CoA dehydrogenase (octadecanoyl-CoA), no gene assigned.
- Octadecenoyl-CoA (n-C18:1CoA) <=> Trans-Octadec-2-enoyl-CoA in the cytosol. 3-cis-2-trans-enoyl-CoA isomerase (EC 5.3.3.8), no gene assigned.
- (S)-3-Hydroxyoctadecanoyl-CoA <=> H2O + Trans-Octadec-2-enoyl-CoA in the cytosol. 3-hydroxyacyl-CoA dehydratase (3-hydroxyoctadecanoyl-CoA) (EC 4.2.1.134, 4.2.1.17), no gene assigned.
- Tetradecenoyl-CoA (n-C14:1CoA) <=> Trans-Tetradec-2-enoyl-CoA in the cytosol. 3-cis-2-trans-enoyl-CoA isomerase (EC 5.3.3.8), no gene assigned.
- FAD + Tetradecanoyl-CoA (n-C14:0CoA) <=> FADH2 + Trans-Tetradec-2-enoyl-CoA in the cytosol. Acyl-CoA dehydrogenase (tetradecanoyl-CoA) (EC 1.3.3.6, 1.3.8.7, 1.3.8.8, 1.3.8.9, 1.3.99.-, 1.3.99.3), no gene assigned.
- (S)-3-Hydroxytetradecanoyl-CoA <=> H2O + Trans-Tetradec-2-enoyl-CoA in the cytosol. 3-hydroxyacyl-CoA dehydratase (3-hydroxytetradecanoyl-CoA) (EC 4.2.1.17, 4.2.1.74), no gene assigned.
- Hexadecenoyl-CoA (n-C16:1CoA) <=> Trans-Hexadec-2-enoyl-CoA in the cytosol. 3-cis-2-trans-enoyl-CoA isomerase (EC 5.3.3.8), no gene assigned.
- FAD + Palmitoyl-CoA (n-C16:0CoA) <=> FADH2 + Trans-Hexadec-2-enoyl-CoA in the cytosol. Acyl-CoA dehydrogenase (hexadecanoyl-CoA) (EC 1.3.3.6, 1.3.8.7, 1.3.8.8, 1.3.8.9, 1.3.99.-, 1.3.99.3), no gene assigned.
- (S)-3-Hydroxyhexadecanoyl-CoA <=> H2O + Trans-Hexadec-2-enoyl-CoA in the cytosol. 3-hydroxyacyl-CoA dehydratase (3-hydroxyhexadecanoyl-CoA) (EC 4.2.1.17, 4.2.1.74), no gene assigned.
- 3-Oxododecanoyl-CoA + CoA => Acetyl-CoA + Decanoyl-CoA (n-C10:0CoA) in the cytosol. 3-ketoacyl-CoA thiolase, no gene assigned.
- 2 Acetyl-CoA <=> Acetoacetyl-CoA + CoA in the cytosol. Acetyl-CoA C-acetyltransferase (EC 2.3.1.9), no gene assigned.
- Acetoacetyl-CoA + H+ + NADH <=> (S)-3-Hydroxybutanoyl-CoA + NAD+ in the cytosol. 3-hydroxyacyl-CoA dehydrogenase (acetoacetyl-CoA) (EC 1.1.1.35), no gene assigned.
- (S)-3-Hydroxybutanoyl-CoA <=> Crotonoyl-CoA + H2O in the cytosol. 3-hydroxyacyl-CoA dehydratase (3-hydroxybutanoyl-CoA) (EC 4.2.1.150, 4.2.1.17, 4.2.1.55), no gene assigned.
- Crotonoyl-CoA + FADH2 => Butanoyl-CoA + FAD in the cytosol. Acyl-CoA dehydrogenase (butanoyl-CoA), no gene assigned.
- Acetyl-CoA + Butanoyl-CoA <=> 3-Oxohexanoyl-CoA + CoA in the cytosol. Acetyl-CoA C-acyltransferase (butanoyl-CoA) (r) (EC 2.3.1.16, 2.3.1.9), no gene assigned.
- 3-Oxohexanoyl-CoA + CoA => Acetyl-CoA + Butanoyl-CoA in the cytosol. 3-ketoacyl-CoA thiolase, no gene assigned.
- Acetyl-CoA + Hexanoyl-CoA (n-C6:0CoA) <=> 3-Oxooctanoyl-CoA + CoA in the cytosol. Acetyl-CoA C-acyltransferase (hexanoyl-CoA) (r) (EC 2.3.1.9), no gene assigned.
- 3-Oxooctanoyl-CoA + CoA => Acetyl-CoA + Hexanoyl-CoA (n-C6:0CoA) in the cytosol. 3-ketoacyl-CoA thiolase, no gene assigned.
- Acetyl-CoA + Octanoyl-CoA (n-C8:0CoA) <=> 3-Oxodecanoyl-CoA + CoA in the cytosol. Acetyl-CoA C-acyltransferase (octanoyl-CoA) (r) (EC 2.3.1.16, 2.3.1.9), no gene assigned.
- 3-Oxodecanoyl-CoA + CoA => Acetyl-CoA + Octanoyl-CoA (n-C8:0CoA) in the cytosol. 3-ketoacyl-CoA thiolase, no gene assigned.
- Acetyl-CoA + Decanoyl-CoA (n-C10:0CoA) <=> 3-Oxododecanoyl-CoA + CoA in the cytosol. Acetyl-CoA C-acyltransferase (decanoyl-CoA) (r) (EC 2.3.1.9), no gene assigned.
- 3-Oxododecanoyl-CoA + H+ + NADH <=> (S)-3-Hydroxydodecanoyl-CoA + NAD+ in the cytosol. 3-hydroxyacyl-CoA dehydrogenase (3-oxododecanoyl-CoA) (EC 1.1.1.211, 1.1.1.35), no gene assigned.
- (S)-3-Hydroxydodecanoyl-CoA <=> Trans-Dodec-2-enoyl-CoA + H2O in the cytosol. 3-hydroxyacyl-CoA dehydratase (3-hydroxydodecanoyl-CoA) (EC 4.2.1.17, 4.2.1.74), no gene assigned.
- Dodecanoyl-CoA (n-C12:0CoA) + FAD <=> Trans-Dodec-2-enoyl-CoA + FADH2 in the cytosol. Acyl-CoA dehydrogenase (dodecanoyl-CoA) (EC 1.3.3.6, 1.3.8.7, 1.3.8.8, 1.3.99.-, 1.3.99.3), no gene assigned.
- (S)-3-Hydroxydodecanoyl-CoA + NAD+ => 3-Oxododecanoyl-CoA + H+ + NADH in the cytosol. 3-hydroxyacyl-CoA dehydrogenase (3-oxododecanoyl-CoA) (EC 1.1.1.211, 1.1.1.35), no gene assigned.
- Acetyl-CoA + Dodecanoyl-CoA (n-C12:0CoA) <=> 3-Oxotetradecanoyl-CoA + CoA in the cytosol. Acetyl-CoA C-acyltransferase (dodecanoyl-CoA) (r) (EC 2.3.1.16, 2.3.1.9), no gene assigned.
- 3-Oxotetradecanoyl-CoA + CoA => Acetyl-CoA + Dodecanoyl-CoA (n-C12:0CoA) in the cytosol. 3-ketoacyl-CoA thiolase, no gene assigned.
- Acetyl-CoA + Tetradecanoyl-CoA (n-C14:0CoA) <=> 3-Oxohexadecanoyl-CoA + CoA in the cytosol. Acetyl-CoA C-acyltransferase (tetradecanoyl-CoA) (r) (EC 2.3.1.155, 2.3.1.16, 2.3.1.9), no gene assigned.
- 3-Oxohexadecanoyl-CoA + CoA => Acetyl-CoA + Tetradecanoyl-CoA (n-C14:0CoA) in the cytosol. 3-ketoacyl-CoA thiolase, no gene assigned.
- 3-Oxooctadecanoyl-CoA + CoA <=> Acetyl-CoA + Palmitoyl-CoA (n-C16:0CoA) in the cytosol. Acetyl-CoA acyltransferase (hexadecanoyl-CoA), (r), no gene assigned.
- Acetyl-CoA + ATP + Bicarbonate => ADP + H+ + Malonyl CoA + Phosphate in the cytosol. Acetyl-CoA carboxylase (EC 6.4.1.2), no gene assigned.
- Acyl carrier protein + Malonyl CoA <=> CoA + Malonyl-[acyl-carrier protein] in the cytosol. Malonyl-CoA-ACP transacylase (EC 2.3.1.-, 2.3.1.0, 2.3.1.39, 2.3.1.85, 2.3.1.86), no gene assigned.
- Acetyl-CoA + H+ + Malonyl-[acyl-carrier protein] => Acetoacetyl-ACP + CO2 + CoA in the cytosol. Beta-ketoacyl-ACP synthase (2) (EC 2.3.1.180), no gene assigned.
- Acetyl-CoA + Oxalate <=> Acetate + Oxalyl-CoA in the cytosol. Acetyl-CoA:oxalate CoA-transferase, no gene assigned.
- Acetyl-CoA + Propanoyl-CoA <=> 3-Ocopentanoyl-CoA + CoA in the cytosol. Acetyl-CoA C-acyltransferase (3-oxovaleryl-CoA), no gene assigned.
- 3-Ocopentanoyl-CoA + H+ + NADH <=> 3-Hydroxypentoyl-CoA + NAD+ in the cytosol. 3-hydroxyacyl-CoA dehydrogenase (3-hydroxyacyl-CoA dehydrogenase (3-oxovaleryl-CoA)), no gene assigned.
- 3-Hydroxypentoyl-CoA <=> H2O + Pent-2-enoyl-CoA in the cytosol. 3-hydroxyacyl-CoA dehydratase (3-hydroxypentanoyl-CoA), no gene assigned.
- 3-Oxohexadecanoyl-CoA + H+ + NADH <=> (S)-3-Hydroxyhexadecanoyl-CoA + NAD+ in the cytosol. 3-hydroxyacyl-CoA dehydrogenase (3-oxohexadecanoyl-CoA) (EC 1.1.1.211, 1.1.1.35), no gene assigned.
- (S)-3-Hydroxyhexadecanoyl-CoA + NAD+ => 3-Oxohexadecanoyl-CoA + H+ + NADH in the cytosol. 3-hydroxyacyl-CoA dehydrogenase (3-oxohexadecanoyl-CoA) (EC 1.1.1.211, 1.1.1.35), no gene assigned.
- 3-Oxotetradecanoyl-CoA + H+ + NADH <=> (S)-3-Hydroxytetradecanoyl-CoA + NAD+ in the cytosol. 3-hydroxyacyl-CoA dehydrogenase (3-oxotetradecanoyl-CoA) (EC 1.1.1.211, 1.1.1.35), no gene assigned.
- (S)-3-Hydroxytetradecanoyl-CoA + NAD+ => 3-Oxotetradecanoyl-CoA + H+ + NADH in the cytosol. 3-hydroxyacyl-CoA dehydrogenase (3-oxotetradecanoyl-CoA) (EC 1.1.1.211, 1.1.1.35), no gene assigned.
- FAD + Octanoyl-CoA (n-C8:0CoA) <=> FADH2 + Trans-Oct-2-enoyl-CoA in the cytosol. Acyl-CoA dehydrogenase (octanoyl-CoA) (EC 1.3.3.6, 1.3.8.7, 1.3.8.8, 1.3.99.-, 1.3.99.3), no gene assigned.
- (S)-3-Hydroxyoctanoyl-CoA <=> H2O + Trans-Oct-2-enoyl-CoA in the cytosol. 3-hydroxyacyl-CoA dehydratase (3-hydroxyoctanoyl-CoA) (EC 4.2.1.17, 4.2.1.74), no gene assigned.
- 3-Oxodecanoyl-CoA + H+ + NADH <=> (S)-3-Hydroxydecanoyl-CoA + NAD+ in the cytosol. 3-hydroxyacyl-CoA dehydrogenase (3-oxodecanoyl-CoA) (EC 1.1.1.211, 1.1.1.35), no gene assigned.
- (S)-3-Hydroxydecanoyl-CoA <=> Trans-Dec-2-enoyl-CoA + H2O in the cytosol. 3-hydroxyacyl-CoA dehydratase (3-hydroxydecanoyl-CoA) (EC 4.2.1.17, 4.2.1.74), no gene assigned.
- Decanoyl-CoA (n-C10:0CoA) + FAD <=> Trans-Dec-2-enoyl-CoA + FADH2 in the cytosol. Acyl-CoA dehydrogenase (decanoyl-CoA) (EC 1.3.99.3), no gene assigned.
- (S)-3-Hydroxydecanoyl-CoA + NAD+ => 3-Oxodecanoyl-CoA + H+ + NADH in the cytosol. 3-hydroxyacyl-CoA dehydrogenase (3-oxodecanoyl-CoA) (EC 1.1.1.211, 1.1.1.35), no gene assigned.
- FAD + Hexanoyl-CoA (n-C6:0CoA) <=> FADH2 + Trans-Hex-2-enoyl-CoA in the cytosol. Acyl-CoA dehydrogenase (hexanoyl-CoA) (EC 1.3.99.3), no gene assigned.
- (S)-3-Hydroxyhexanoyl-CoA <=> H2O + Trans-Hex-2-enoyl-CoA in the cytosol. 3-hydroxyacyl-CoA dehydratase (3-hydroxyhexanoyl-CoA) (EC 4.2.1.17, 4.2.1.74), no gene assigned.
- 3-Oxooctanoyl-CoA + H+ + NADH <=> (S)-3-Hydroxyoctanoyl-CoA + NAD+ in the cytosol. 3-hydroxyacyl-CoA dehydrogenase (3-oxooctanoyl-CoA) (EC 1.1.1.211, 1.1.1.35), no gene assigned.
- (S)-3-Hydroxyoctanoyl-CoA + NAD+ => 3-Oxooctanoyl-CoA + H+ + NADH in the cytosol. 3-hydroxyacyl-CoA dehydrogenase (3-oxooctanoyl-CoA) (EC 1.1.1.211, 1.1.1.35), no gene assigned.
- Butanoyl-CoA + FAD => Crotonoyl-CoA + FADH2 in the cytosol. Acyl-CoA dehydrogenase (butanoyl-CoA) (EC 1.3.3.6, 1.3.8.1, 1.3.8.7, 1.3.99.-, 1.3.99.3), no gene assigned.
- 3-Oxohexanoyl-CoA + H+ + NADH <=> (S)-3-Hydroxyhexanoyl-CoA + NAD+ in the cytosol. 3-hydroxyacyl-CoA dehydrogenase (3-oxohexanoyl-CoA) (EC 1.1.1.211, 1.1.1.35), no gene assigned.
- (S)-3-Hydroxyhexanoyl-CoA + NAD+ => 3-Oxohexanoyl-CoA + H+ + NADH in the cytosol. 3-hydroxyacyl-CoA dehydrogenase (3-oxohexanoyl-CoA) (EC 1.1.1.211, 1.1.1.35), no gene assigned.
- (S)-3-Hydroxybutanoyl-CoA + NAD+ => Acetoacetyl-CoA + H+ + NADH in the cytosol. 3-hydroxyacyl-CoA dehydrogenase (acetoacetyl-CoA) (EC 1.1.1.35), no gene assigned.
- Acetoacetyl-CoA + CoA => 2 Acetyl-CoA in the cytosol. 3-ketoacyl-CoA thiolase (EC 2.3.1.9), no gene assigned.
- 3-Oxooctadecanoyl-CoA + H+ + NADH <=> (S)-3-Hydroxyoctadecanoyl-CoA + NAD+ in the cytosol. 3-hydroxyacyl-CoA dehydrogenase (3-oxooctadecanoyl-CoA), peroxisomal (EC 1.1.1.35), no gene assigned.
- (S)-3-Hydroxyoctadecanoyl-CoA + NAD+ => 3-Oxooctadecanoyl-CoA + H+ + NADH in the cytosol. 3-hydroxyacyl-CoA dehydrogenase (3-oxooctadecanoyl-CoA) (EC 1.1.1.35), no gene assigned.